Aminosugar metabolism in Enterococcus faecium HF50106
Subsystem of AGORA2 Enterococcus faecium HF50106, a genome-scale metabolic model of Enterococcus faecium HF50106, version 2.01. It holds 11 reactions and 10 genes.

1. N-Acetylglucosamine Kinase (ACGAMK), EC 2.7.1.59
   N-acetyl-D-glucosamine + ATP → N-acetyl-D-glucosamine 6-phosphate(2-) + ADP + H+  (cytosol)
   Rhea 17420; KEGG R01201; MetaNetX MNXR95249

2. N-Acetylglucosamine-6-Phosphate Deacetylase (AGDC), EC 3.5.1.25
   N-acetyl-D-glucosamine 6-phosphate(2-) + H2O → Acetate + D-Glucosamine 6-phosphate  (cytosol)
   Genes: SS1_RS08025
   Rhea 22939; KEGG R02059; MetaNetX MNXR95528

3. Glucosamine-6-Phosphate Deaminase (G6PDA), EC 3.5.99.6
   D-Glucosamine 6-phosphate + H2O → D-Fructose 6-phosphate + Ammonium  (cytosol)
   Genes: SS1_RS12870
   Rhea 12175; KEGG R00765; MetaNetX MNXR99905

4. Glutamine-Fructose-6-Phosphate Transaminase (GF6PTA), EC 2.6.1.16
   D-Fructose 6-phosphate + L-glutamine → D-Glucosamine 6-phosphate + L-glutamate  (cytosol)
   Genes: 1157482.3.1237.peg
   MetaNetX MNXR100107

5. N-acetylmannosamine 6-phosphate epimerase (AMANAPEr), EC 5.1.3.9
   N-acetyl-D-mannosamine 6-phosphate(2-) ⇌ N-acetyl-D-glucosamine 6-phosphate(2-)  (cytosol)
   Genes: SS1_RS06690
   MetaNetX MNXR81674

6. N-Acetyl-D-Mannosamine Kinase (AMANK), EC 2.7.1.60
   N-acetyl-D-mannosamine + ATP → N-acetyl-D-mannosamine 6-phosphate(2-) + ADP + H+  (cytosol)
   Genes: SS1_RS10840
   Rhea 25256; KEGG R02705; MetaNetX MNXR95805

7. UDP-N-Acetylglucosamine Diphosphorylase (UAGDP), EC 2.7.7.23
   N-Acetyl-D-glucosamine 1-phosphate + H+ + UTP → Diphosphate + UDP-N-acetyl-alpha-D-glucosamine(2-)  (cytosol)
   Genes: 1157482.3.843_5_4.peg
   MetaNetX MNXR105033

8. UDP-N-acetylglucosamine 2-epimerase (UAG2E), EC 5.1.3.14
   UDP-N-acetyl-alpha-D-glucosamine(2-) ⇌ UDP-N-acetyl-D-mannosamine  (cytosol)
   MetaNetX MNXR55976

9. beta-1,4-N-acetylmannosaminyltransferase (UACMAMAT), EC 2.4.1.187
   UDP-N-acetyl-D-mannosamine + Undecaprenyl diphospho N-acetyl-glucosamine ⇌ N-Acetyl-beta-D-mannosaminyl-1,4-N-acetyl-D- glucosaminyldiphosphoundecaprenol + H+ + UDP  (cytosol)
   MetaNetX MNXR71097

10. UDP-N-Acetylglucosamine 4-Epimerase (UAG4E), EC 5.1.3.7
   UDP-N-acetyl-alpha-D-glucosamine(2-) ⇌ UDP-N-acetyl-D-galactosamine(2-)  (cytosol)
   Genes: SS1_RS05565 or SS1_RS09600
   MetaNetX MNXR55978

11. UDP-N-acetylglucosamine 1-carboxyvinyltransferase (EC 2.5.1.7) (UAGCVT_r)
   Phosphoenolpyruvate + UDP-N-acetyl-alpha-D-glucosamine(2-) ⇌ phosphate + UDP-N-acetyl-3-O-(1-carboxyvinyl)-D-glucosamine  (cytosol)
   Genes: SS1_RS10860 or SS1_RS08940
   MetaNetX MNXR55980